complete metabolite info (LewisLabUCSD/celegans_reconciliation): O-glycan synthesis
Organism: an organism or community that the file does not name
5 reactions and 8 genes.

reaction | equation | compartment | EC | gene rule | PMID
2_4_1_41_RXN_c: polypeptide N-acetylgalactosaminyltransferase | udhdodgl [cytosol] + L-Palmitoylcarnitine [mitochondrion] => Timnodonyl coenzyme A [cytosol] + Guanine [mitochondrion] + UDP-N-acetyl-D-glucosamine [cytosol] | several | 2.4.1.41 | (gly-11) or (gly-10) or (gly-3) or (gly-7) or (gly-5) or (gly-4) | -
RXN909_316_c | Timnodonyl coenzyme A [cytosol] + L-Tyrosine [nucleus] => Core2 g [extracellular space] + UDP-N-acetyl-D-glucosamine [cytosol] | several | 2.4.1.102 | gly-16 | -
RXN909_314_c | Timnodonyl coenzyme A [cytosol] + udp4k6dg [cytosol] => Succinate [mitochondrion] + UDP-N-acetyl-D-glucosamine [cytosol] | several | 2.4.1.122 | C38H2.2 | -
RXN909_315_c | Succinate [mitochondrion] + L-Tyrosine [nucleus] => collg [cytosol] + UDP-N-acetyl-D-glucosamine [cytosol] | several | 2.4.1.102 | gly-16 | -
2_4_1_41_RXN_m: polypeptide N-acetylgalactosaminyltransferase | UDP C9H11N2O12P2 [extracellular space] + L-Palmitoylcarnitine [mitochondrion] => Timnodonyl carnitine [cytosol] + L-Gulono-1,4-lactone [cytosol] + UDP-N-acetyl-D-glucosamine [mitochondrion] | several | 2.4.1.41 | gly-7 | -

Genes: gly-16, gly-11, gly-10, gly-3, gly-7, gly-5, gly-4, C38H2.2